A KEGG organism pathway
Organism: Bacillus subtilis BSn5 (Prokaryotes > Bacteria > Bacilli > Bacillus)
Derived from the reference map by orthology, which does not show that the pathway is active here.
Only part of this genome's gene assignments is listed here.

[Reactions]
L-Glutamate => L-Glutamyl 5-phosphate. ATP + L-Glutamate <=> ADP + L-Glutamyl 5-phosphate (R00239, EC 2.7.2.11). Catalysed by glutamate 5-kinase: BSn5_00595, BSn5_18585.
L-Glutamyl 5-phosphate => L-Glutamate 5-semialdehyde. L-Glutamate 5-semialdehyde + Orthophosphate + NADP+ <=> L-Glutamyl 5-phosphate + NADPH + H+ (R03313, EC 1.2.1.41). Catalysed by glutamate-5-semialdehyde dehydrogenase: proA (BSn5_18590).

Name of this pathway: Carbapenem biosynthesis - Bacillus subtilis BSn5
KEGG pathway bsn00332
Class: Metabolism > Biosynthesis of other secondary metabolites
